One subsystem of AGORA2 Escherichia coli O104 H4 str 11 02093, a genome-scale metabolic model of Escherichia coli O104 H4 str 11 02093, version 2.01: 582 reactions and 115 genes.

- ATP + H2O -> ADP + H+ + phosphate in the cytosol. Demand for ATP, Cytosolic, no gene assigned. MetaNetX MNXR892.
- -> DNA replication in the cytosol. DNA replication, encoded by BAE58_RS05715 and (BAE58_RS02120 or BAE58_RS12605 or WP_001141540.1 or WP_001260358.1 or WP_000918827.1) and BAE58_RS01885 and unknown gene and (WP_000072067.1 or BAE58_RS05705) and BAE58_RS24430 and BAE58_RS12045 and (BAE58_RS07665 or WP_001276120.1 or BAE58_RS19395) and BAE58_RS06960 and BAE58_RS14375 and unknown genes and (BAE58_RS05720 or WP_000059111.1) and BAE58_RS06310 and unknown gene and (WP_001281210.1 or BAE58_RS23415) and BAE58_RS00700 and unknown gene and BAE58_RS13615 and BAE58_RS08785 and BAE58_RS01930 and unknown genes.
- -> Protein biosynthesis in the cytosol. Protein biosynthesis, encoded by BAE58_RS03270 and BAE58_RS02945 and BAE58_RS18540 and unknown gene and BAE58_RS07270 and BAE58_RS09970 and BAE58_RS25420 and BAE58_RS24930 and (BAE58_RS03235 or WP_000004454.1) and BAE58_RS07260 and BAE58_RS22820 and BAE58_RS10250 and BAE58_RS05725 and BAE58_RS16220 and BAE58_RS13885 and BAE58_RS14385 and BAE58_RS20175 and (BAE58_RS12735 or BAE58_RS06965) and BAE58_RS21020 and BAE58_RS03445 and unknown gene and BAE58_RS25750 and BAE58_RS04775 and unknown gene and BAE58_RS11235 and BAE58_RS09955 and BAE58_RS04770 and BAE58_RS03325 and BAE58_RS20200 and BAE58_RS03385 and BAE58_RS03395 and BAE58_RS03315 and BAE58_RS03440 and BAE58_RS11970 and BAE58_RS03290 and BAE58_RS03320 and unknown gene and BAE58_RS03280 and BAE58_RS03380 and BAE58_RS20190 and BAE58_RS03285 and (BAE58_RS26850 or BAE58_RS08010) and BAE58_RS03360 and BAE58_RS03350 and BAE58_RS02740 and BAE58_RS24375 and BAE58_RS03370 and BAE58_RS03345 and BAE58_RS03340 and BAE58_RS02745 and BAE58_RS05185 and BAE58_RS03390 and BAE58_RS03375 and (BAE58_RS12730 or BAE58_RS03295) and BAE58_RS20185 and BAE58_RS03400 and BAE58_RS02940 and BAE58_RS02115 and BAE58_RS07265 and BAE58_RS25435 and BAE58_RS03310 and BAE58_RS03305 and BAE58_RS03335 and BAE58_RS11250 and BAE58_RS20170 and BAE58_RS03365 and BAE58_RS03660 and BAE58_RS03330 and BAE58_RS16025 and BAE58_RS21425 and BAE58_RS05190 and BAE58_RS03355 and BAE58_RS09965 and BAE58_RS02640 and BAE58_RS12065 and BAE58_RS00650 and BAE58_RS03405.
- -> RNA transcription in the cytosol. RNA transcription, encoded by unknown gene and BAE58_RS25210 and BAE58_RS07280 and unknown genes and BAE58_RS25425 and BAE58_RS23870 and BAE58_RS03275 and BAE58_RS02070 and (WP_001031057.1 or BAE58_RS02660) and (WP_000239730.1 or BAE58_RS05730) and (BAE58_RS02125 or WP_000437371.1) and BAE58_RS07275.
Boundary reactions, cytosol, leaves the system: 4-Hydroxy-benzyl alcohol; 5-deoxyribose; 5-Methylthio-D-ribose; S-Adenosyl-4-methylthio-2-oxobutanoate; glycolaldehyde; Hydroquinone; Sodium; Biotin; 5-Deoxyadenosine; glycine betaine; KDO(2)-lipid IV(A) with laurate; [ThiS protein].
Boundary reactions, cytosol, both ways: 4,5-dihydroxy-2,3-pentanedione; Produced biomass; 5,6-Dimethylbenzimidazole; Sulfur; Thiocarboxy-[ThiS protein].
Boundary reactions, extracellular space, both ways: 1,5-Diaminopentane; 1-hydroxy S-ibuprofen; 1-hydroxy S-ibuprofen-glucuronide; 1-OH-midazolam-glucuronide; 1-OH-midazolam; 2-Dehydro-3-deoxy-D-gluconate; 2-Demethylmenaquinone 8; 2-hydroxy-atorvastatin-acid / ortho-hydroxy-atorvastatin acid; 2-hydroxy-atorvastatin-acyl-glucuronide; 2-hydroxy-atorvastatin-lactone / ortho-hydroxy-atorvastatin lactone; 2-hydroxy-atorvastatin-lactone-glucuronide; 2-hydroxy-S-ibuprofen; 2-hydroxy S-ibuprofen-glucuronide; 2-Oxobutanoate; 2-Hydroxycarbamazepine; 2-Hydroxy Carbamazepine Glucuronide; 2-Hydroxymetronidazole; 2-Hydroxymetronidazole Glucuronide; L-dopa; 3-hydroxy S-ibuprofen; 3-hydroxy S-ibuprofen-glucuronide; 3-methoxy-acetaminophen; 3-Hydroxycarbamazepine; 3-Hydroxy Carbamazepine Glucuronide; 3-Hydroxydesloratadine; 3-Hydroxydesloratadine Glucuronide; 3-Hydroxy N-Desethylamiodarone (3-Hydroxy_MDEA) (M8); 3-Hydroxy N-Desethylamiodarone Glucuronide (3-Hydroxy_MDEA_Glc) (M15); 3-Hydroxymorphinan; 3-Hydroxymorphinan O-Glucuronide; 4-Aminobutanoate; 4-Aminobenzoate; 4-Dehydroxytempol; 4-Dehydroxytempol 1-O-Glucuronide; 4-OH-midazolam-glucuronide; (4-hydroxyphenyl)acetaldehyde; 4-Hydroxydiclofenac; 4-Hydroxydiclofenac Glucuronide; 4-Hydroxybenzyl Ketoprofen; 4-Hydroxybenzyl Ketoprofen Glucuronide; 4-Hydroxy Levamisole (M1); 4-Hydroxy Levamisole Glucuronide; 4-Hydroxymethamphetamine; 4-Hydroxymethamphetamine Glucuronide; 4-Hydroxypropanolol; 4-Hydroxypropranolol Glucuronide; 4-Hydroxytriazolam; 4-Hydroxy Triazolam Glucuronide; 4-Hydroxyvoriconazole; 4-Hydroxyvoriconazole Glucuronide; 4-OH-midazolam; 5-Aminosalicylic Acid (Mesalamine); 5-Fluorouracil; 5-Methyltetrahydrofolate; 5-Hydroxy-Sulfapyridine; 5-Hydroxy-Sulfapyridine-O-Glucuronide; 5-hydroxy-fluvastatin; 5-hydroxy-fluvastatin-glucuronide; 6-beta-OH-gliclazide; 6-beta-OH-gliclazide-glucuronide; 6-hydroxy-fluvastatin; 6-hydroxy-fluvastatin-glucuronide; 7-Aminoclonazepam; 7-beta-OH-gliclazide; 7-beta-OH-gliclazide-glucuronide; 7-Dehydrochenodeoxycholate; 3alpha,12alpha-Dihydroxy-7-oxo-5beta-cholanate; 7-hydroxy-Efavirenz; 7-hydroxy-Efavirenz Glucuronide; 8,14-Dihydroxyefavirenz; 8,14-Dihydroxyefavirenz Glucuronide; 8-hydroxy-Efavirenz; 8-hydroxy-Efavirenz Glucuronide; chenodeoxycholate; L-cysteate(1-); N-Hydroxylated Phenacetin; N-Hydroxylated Phenacetin Glucuronide; R-6-Hydroxywarfarin; R-6-Hydroxywarfarin Glucuronate; R-7-Hydroxywarfarin; R-7-Hydroxy Warfarin Glucuronate; R-8-Hydroxywarfarin; R-8-Hydroxywarfarin Glucuronate; S-4-Hydroxywarfarin; S-4-Hydroxywarfarin Glucuronate; S-6-Hydroxywarfarin; S-6-Hydroxywarfarin Glucuronate; Acetate; N-Acetyl-5-Aminosalicylic Acid; Acetyl 4-Aminobenzoylglycine; Acetyl 4-Aminobenzoylglycine Glucuronide; Acetaldehyde; N-acetyl-D-glucosamine; N-Acetylisoniazid; acetaminophen/ paracetamol; Acetaminophen Glucuronide; Acetaminophen glucuronide; Adenosine; Adenosylcobalamin; 2-Oxoglutarate; D-alanine; L-alanine; L-alanyl-L-aspartate; L-alanyl-L-glutamine; L-alanyl-L-glutamate; L-alanylglycine; L-alanyl-L-histidine; L-alanyl-L-leucine; L-alanyl-L-threonine; Allantoin; 4-Hydroxyalprazolam; 4-Hydroxyalprazolam Glucuronide; Alpha-Hydroxyalprazolam; Alpha-Hydroxyalprazolam Glucuronide; Desmethylalfentanil (AM14); Desmethylalfentanil Glucuronide (AM14 Glucuronide); AM1c (cyclosporine); AM1c-glucuronide (cyclosporine); N-(4-Hydroxyphenyl)Propanamide (AM5); N-(4-Hydroxyphenyl)Propanamide Glucuronide (AM5 Glucuronide); Desmethylnoralfentanil (AM6); Desmethylnoralfentanil Glucuronide (AM6 Glucuronide); Amiodarone; Carboxylamiodarone (M12); Carboxylamiodarone Glucuronide (M19); Amiodarone Glucuronide (M16); 4-Aminobenzoylglycine; 4-Aminobenzoylglycine Glucuronide; Oxidation Product Of M3 M6; Amantadine M6 Glucuronide; 7-Amino Nitrozepam; L-arabinose; Arbutin; L-arginine; L-asparagine; arsenite; arsenate; L-aspartate; atorvastatin-acid; atorvastatin-acyl-glucuronide / G2; atorvastatin-ether-glucuronide -G1; atorvastatin-lactone; atorvastatin-lactone-ether-glucuronide / G3; (Bis-(P-Hydroxyphenyl)-Pyridyl-2-Methane; Bis-(P-Hydroxy-Phenyl)-Pyridyl-2-Methane Glucuronide; BILR 355; BILR M10; BILR M12; BILR M14; BILR M15.
Boundary reactions, extracellular space, both ways: BILR M16; BILR M7; Bosentan; Bosentan Glucuronide; Biotin; butanesulfonate; benzoate; Benzoic Acid Glucuronide; Benzamide; calcium(2+); S-carboxy ibuprofen; S-carboxy ibuprofen glucuronide; Cob(I)alamin; Cob(II)alamin; Carbamazepine; Carbamazepine Glucuronide; Cadmium; CD6168; CD6168 Glucuronide; cellobiose; L-cysteinylglycine; Chloramphenicol; Chloramphenicol 3-Glucuronide; Choline; Cholate; Citrate; Chloride; Celecoxib; Carboxycelecoxib; Carboxycelecoxib Glucuronide; Celecoxib Glucuronide; Clopidogrel Carboxylic Acid; Clopidogrel Acyl-Beta-D-Glucuronide; Carbon dioxide; Co2+; L-Carnitine; cerivastatin-M1; cerivastatin-M23; cytosine; crotonobetaine; Cu2+; cerivastatin-M1-glucuronide; cerivastatin-M23-glucuronide; Cyanate; Cytidine; Clonazepam; Deaminated Amiodarone (M5); Deaminated Amiodarone Glucuronide (M14); 2-deoxyadenosine; Diclofenac; Diclofenac Acyl Glucuronide; deoxycholic acid; Deoxycytidine; Di-N-Desethylamiodarone (DDEA); Di-N-Desethylamiodarone Glucuronide Conjugate (DDEA_Glc); Desmethylastemizole; Desmethylastemozole Glucuronide; Gemcitabine; 2,2-Difluorodeoxyuridine; glycochenodeoxycholate; Deoxyguanosine; 5,6-Dihydro-5-fluorouracil; 2,3-dihydroxicinnamic acid; 3-(2,3-Dihydroxyphenyl)propanoate; Digoxin; Digoxin 16-Glucuronide; Deoxyinosine; Deleobuvir; Deleobuvir Glucuronide; Dimethylamine; Dimethyl sulfide; Dimethyl sulfoxide; 5-O-Desmethyl Donepezil; 6-O-Desmethyldonepezil; Donepezil Metabolite M11; Donepezil Metabolite M12; Donepezil Metabolite M13; Donepezil Metabolite M14; Donepezil Metabolite M9; Etravarine Dihydroxylated (M4, M5, M6); Etravarine Dihydroxylated Glucuronide; Dihydroxyvoriconazole; Dihydroxyvoriconazole Glucuronide; Dopamine; 2-deoxy-D-ribose; Deoxyuridine; Dextrorphan; Dextrorphan O-Glucuronide; Efavirenz; Efavirenz Glucuronide; Eltrombopag; Eltrombopag Glucuronide (M2); Eltrombopag M3 (Glucuronide Conjugate); Eltrombopag M4 (Glucuronide Conjugate); Estradiol c; 17beta-estradiol 3-glucosiduronic acid; Estriol c; 16-Glucuronide-estriol; Estrone cytosol; estrone 3-glucosiduronic acid; Ethanolamine; ethanesulfonate; Ethanol; Ezetimibe; Ezetimibe Glucuronide; formaldehyde; 5-Fluorocytosine; Fe2+; Fe3+; Ferrichrome; Folate; Formate; D-Fructose; D-Fructuronate; L-Fucose 1-phosphate; Fumarate; fluvastatin; fluvstatin-glucuronide; des-isopropyl-dihydro-fluvastatin-tetranor; des-isopropyl-dihydro-fluvastatin-tetranor-glucuronide; D-Glucose 6-phosphate; D-Galactose; D-Galactarate; D-Galactonate; galactitol; D-Galacturonate; D-Glucosamine; gamma-butyrobetaine; glycocholate; glucuronide-conjugate of 3-methoxy-acetaminophen; D-glucose; D-gluconate; D-glucarate(2-); D-glucuronate; L-glutamine; Galantamine; Galantamine Glucuronide; L-glutamate; Glycine; Glycyl-L-asparagine; Glycyl-L-aspartate; glycine betaine; Glycerol; Glycerol 3-phosphate; glycolate; Gly-Cys; Glycyl-L-glutamine; Glycyl-L-glutamate; Glycylleucine; Glycyl-L-methionine.
Boundary reactions, extracellular space, both ways: Glycylphenylalanine; Glycylproline; Glycyl-L-tyrosine; Gemfibrozil; Gemfibrozil 1-O-Beta-Glucuronide; Gemfibrozil M1 (4-Ring Hydroxylated Metabolite); Gemfibrozil M2 (Benzyl Alcohol Metabolite); Gemfibrozil M3 (Benzoic Acid Metabolite); M3 Glucuronide; M2 Glucuronide; M1 Glucuronide; Guanosine; glucuronide-thiomethyl-acetaminophen conjugate; proton; Hydrogen; Water; Hexadecanoate (n-C16:0); hexanesulfonate; Hg2+; L-histidine; Hesperetin; Hesperetin 3,7-Diglucuronide; Hesperetin 3-O-Glucuronide (Aglycone Of Hesperidin); Hesperetin 3-O-Sulfate; Hesperetin 3-O-Glucuronide 7-Sulfate; Hesperetin 7-O-Glucuronide (Aglycone Of Hesperidin); Hesperetin 7-O-Sulfate; Hesperetin 7-O-Glucuronide 3-Sulfate; Hypoxanthine; ibuprofen-S; ibuprofen acyl glucuronide; L-Idonate; L-isoleucine; Indomethacin; Indomethacin Glucuronide; indole-3-acetate; Indole; Inosine; Indinavir; Indanyl Glucuronide M1; Isethionic acid; Isoniazid; Isosorbide 5-Mononitrate; Isosorbide 5-Mononitrate 2-Beta-D-Glucuronide; potassium; Ketoprofen (2-(3-Benzoylphenyl)Propionic Acid); Ketoprofen Glucuronide; D-lactate; L-lactate; Lactulose; Lactose; L-leucine; Losartan-E3174/ losartan-M6; Losartan; Losartan-N1-glucuronide; Losartan-M4 (glucuronide derivative); Losartan-N2-glucuronide / Losartan-M7; L-lysine; L-malate; Maltose; Maltohexaose; maltotriose; D-Mannose; D-Mannose 6-phosphate; mannotriose (beta-1,4); Midazolam; Midazolam Glucuronide; Midazolam-Glucuronide; Melibiose; methanol; D-Methionine; L-methionine; L-methionyl-L-alanine; L-methionine-R-sulfoxide; L-Methionine Sulfoxide; magnesium; Misonidazole; Misonidazole Glucuronide; Mn2+; D-Mannitol; 3-(n-Morpholino)Propanesulfonic Acid; Menaquinone 7; Menaquinone 8; Morphine; Morphine 3-Glucuronide; Morphine 6-Glucuronide; methanesulfonate; Metronidazole; Metronidazole Beta-D-Glucuronide; Sodium; Nicotinate; Nicotinamide; Nitrosochloramphenicol; Ammonium; NMN; Nitrite; Nitrate; Nisoldipine (M5); Nisoldipine (M5) Glucuronide; Norverapamil; Norverapamil Glucuronide; Nitrazepam, Benzalin, Neozepam; O2; octadecanoate (n-C18:0); O-Desmethylepigalantamine; O-Desmethylepigalantamine Glucuronide; O-Desmethylgalantamine; O-Desmethylgalantamine Glucuronide; Etravarine Monohydroxylated (M1, M2, M3); Etravarine Monohydroxylated Glucuronide (M7); P-Hydroxyphenobarbital; Phenobarbital O-Glucuronide; Ornithine; oxalate(2-); phenylacetate; Lead; p-Cresol; L-phenylalanine; Protoheme; p-hydroxyphenylpropionic acid; 3-(3-Hydroxyphenyl)Propionate Glucuronide; Phenacetin Glucuronide; hydrogenphosphate; Pimelate; (R)-Pantothenate; Propionate; Diphosphate; Phenylpropanoate; L-proline; Probenecid; Probenecid Acyl Beta-D-Glucuronide; Prontosil; Prontosil Glucuronide; Propranolol; Propranolol Glucuronide; Paroxetine Mi; Paroxetine Mii; Paroxetine Mii Glucuronide; Paroxetine Mi Glucuronide; Putrescine; pitavastatin; pitavastatin-glucuronide; pravastatin; pravastatin glucuronide; Pyridoxamine; Pyridoxal; Pyridoxine; R406; Lactam N-Glucuronide Of R406; R529.
Boundary reactions, extracellular space, both ways: Glucuronide R529; R788 (Fostamatinib); Regorafenib; regorafenib-N-ß-glucuronide; Repaglinide; Repaglinide Acyl-Beta-D-Glucuronide; D-ribose; Riboflavin; L-Rhamnose; SKF 104557 (N-Despropyl Ropinirole); SKF 104557 Carbamyl Glucuronide; SKF 96990; SKF 96990 Glucuronide; Hydroxy Ropinirole; SKF 89124 Glucuronide; rosuvastatin; rosuvastatin-glucuronide; Salicin; Sb-611855 (Intermediate Of M3); Sb_Y (Intermediate Of M4); D-glucitol; SCH 488128; SCH 57871; SCH 57871 Glucuronide; selenate; selenite; D-serine; L-serine; Nw 1689 (N-Dealkylated Safinamide); Nw 1689 Acyl Glucuronide; Sulfathiazole; Sulfathiazole Glucuronide; Siroheme; simvastatin-acyl-glucuronide; 2-Sulfamoylacetylphenol; 2-Sulfamoylacetylphenol Glucuronide; simvastatin dihydroxy acid form; SN-38; SN38 glucuronide; sulfate; Spermidine; Sulfinpyrazone; Sulfinpyrazone Glucuronide; Sulfinpyrazone Sulfone; Sulfinpyrazone Sulfone Glucuronide; Sitagliptin; Sitagliptin M3 (Ether Glucuronide Conjugate Of A Hydroxylated Derivative); Sitagliptin M4 (N-Carbomyl Glucuronide Conjugate); Stachyose; Succinate; Sucrose; sulfoacetate; D-Tagaturonate; N-(2-Methyl-3-Chlorophenyl)-Anthranilic Acid; Taurine; taurocholate; taurochenodeoxycholate; Taurodeoxycholic acid; Troglitazone; Troglitazone Glucuronide; 5,6,7,8-Tetrahydrofolate; Thiamin; L-threonine; thiomethyl-sulphoxide-conjugate-acetaminophen; Thymidine; Tolfenamic Acid; Tolfenamic Acid 1A; Tolfenamic Acid 1B; Tolfenamic Acid 1X; Tolfenamic Acid 2; Tolfenamic Acid 2A; Tolfenamic Acid 3; Tolfenamic Acid 4; N-(2-Hydroxymethyl-3-Chlorophenyl)-Anthranilic Acid; N-(2-Hydroxymethyl-3-Chloro-4-Hydroxyphenyl)-Anthranilic Acid; N-(2-Formyl-3-Chlorophenyl) Anthranilic Acid; N-(2-Methyl-3- Chloro-4-Hydroxyphenyl)-Anthranilic Acid; Tolfenamic Acid M4A; N-(2-Methyl-3-Chloro-5-Hydroxyphenyl)-Anthranilic Acid; Tolfenamic Acid M5A; Tolfenamic Acid M5B; N-(2-Carboxy-3-Chlorophenyl)-Anthranilic Acid; N-(2-Methyl-3-Chloro-4-Metoxyphenyl)-Anthranilic Acid; Telmisartan; Telmisartan Glucuronide; trimethylamine; thiomethyl-conjugate-acetaminophen; Trimethylamine N-oxide; Tolcapone; Tolcapone N-Acetyl Amino Metabolite; Tolcapone N-Acetyl Amino Glucuronide; Tolcapone Amine Derivative; Tolcapone Amine Glucuronide; Tolcapone 3-Beta-D-Glucuronide; Tempol 1-O-Glucuronide And 4-O-Glucoside; Tempol 4-O-Glucoside; Tempol 4-O-Glucuronide; Tempol Hydroxylamine; Trehalose; L-tryptophan; thiomethyl-sulphoxide-acetaminophen-glucuronide; thiosulfate(2-); tetradecanoate (n-C14:0); L-tyrosine; uracil; Uridine; L-valine; Xanthine; xanthosine; aldehydo-D-xylose; Zinc.

Genes: BAE58_RS05715, BAE58_RS02120, BAE58_RS12605, WP_001141540.1, WP_001260358.1, WP_000918827.1, BAE58_RS01885, WP_000072067.1, BAE58_RS05705, BAE58_RS24430, BAE58_RS12045, BAE58_RS07665, WP_001276120.1, BAE58_RS19395, BAE58_RS06960, BAE58_RS14375, BAE58_RS05720, WP_000059111.1, BAE58_RS06310, WP_001281210.1, BAE58_RS23415, BAE58_RS00700, BAE58_RS13615, BAE58_RS08785, BAE58_RS01930, BAE58_RS03270, BAE58_RS02945, BAE58_RS18540, BAE58_RS07270, BAE58_RS09970, BAE58_RS25420, BAE58_RS24930, BAE58_RS03235, WP_000004454.1, BAE58_RS07260, BAE58_RS22820, BAE58_RS10250, BAE58_RS05725, BAE58_RS16220, BAE58_RS13885, BAE58_RS14385, BAE58_RS20175, BAE58_RS12735, BAE58_RS06965, BAE58_RS21020, BAE58_RS03445, BAE58_RS25750, BAE58_RS04775, BAE58_RS11235, BAE58_RS09955, BAE58_RS04770, BAE58_RS03325, BAE58_RS20200, BAE58_RS03385, BAE58_RS03395, BAE58_RS03315, BAE58_RS03440, BAE58_RS11970, BAE58_RS03290, BAE58_RS03320, BAE58_RS03280, BAE58_RS03380, BAE58_RS20190, BAE58_RS03285, BAE58_RS26850, BAE58_RS08010, BAE58_RS03360, BAE58_RS03350, BAE58_RS02740, BAE58_RS24375, BAE58_RS03370, BAE58_RS03345, BAE58_RS03340, BAE58_RS02745, BAE58_RS05185, BAE58_RS03390, BAE58_RS03375, BAE58_RS12730, BAE58_RS03295, BAE58_RS20185, BAE58_RS03400, BAE58_RS02940, BAE58_RS02115, BAE58_RS07265, BAE58_RS25435, BAE58_RS03310, BAE58_RS03305, BAE58_RS03335, BAE58_RS11250, BAE58_RS20170, BAE58_RS03365, BAE58_RS03660, BAE58_RS03330, BAE58_RS16025, BAE58_RS21425, BAE58_RS05190, BAE58_RS03355, BAE58_RS09965, BAE58_RS02640, BAE58_RS12065, BAE58_RS00650, BAE58_RS03405, BAE58_RS25210, BAE58_RS07280, BAE58_RS25425, BAE58_RS23870, BAE58_RS03275, BAE58_RS02070, WP_001031057.1, BAE58_RS02660, WP_000239730.1, BAE58_RS05730, BAE58_RS02125, WP_000437371.1, BAE58_RS07275

Subsystem: Exchange/demand reaction